Alanine, aspartate and glutamate metabolism in Yersinia ruckeri
Subsystem of KBase model GCF_000964565.1, a genome-scale metabolic model of Yersinia ruckeri. It holds 15 reactions and 19 genes.
The model file names no subsystems; reactions are grouped by the subsystem or pathway that their identifiers have in BiGG, VMH, KEGG or MetaCyc, so a group may be only a fragment of its pathway.

reaction | equation | compartment | EC | gene rule | PMID
(S)-1-pyrroline-5-carboxylate:NAD+ oxidoreductase | 2 H2O + NAD + 1-Pyrroline-5-carboxylate <=> NADH + L-Glutamate + H+ | cytosol | 1.5.1.12 | UGYR_RS03505 | -
L-glutamine:D-fructose-6-phosphate isomerase (deaminating) | L-Glutamine + D-fructose-6-phosphate <=> L-Glutamate + D-Glucosamine phosphate | cytosol | 2.6.1.16 | UGYR_RS10270 | -
L-Glutamate:ammonia ligase (ADP-forming) | ATP + NH3 + L-Glutamate => ADP + Phosphate + L-Glutamine + H+ | cytosol | 6.3.1.2 | UGYR_RS10060 | -
L-aspartate:L-glutamine amido-ligase (AMP-forming) | H2O + ATP + L-Aspartate + L-Glutamine => PPi + AMP + L-Glutamate + 2 H+ + L-Asparagine | cytosol | 6.3.5.4 | UGYR_RS15290 | -
L-Glutamate:NADP+ oxidoreductase (deaminating) | H2O + NADP + L-Glutamate <=> NADPH + NH3 + 2-Oxoglutarate + H+ | cytosol | 1.4.1.3, 1.4.1.4 | UGYR_RS10805 | -
L-Aspartate:2-oxoglutarate aminotransferase | 2-Oxoglutarate + L-Aspartate <=> L-Glutamate + Oxaloacetate | cytosol | 2.6.1.1 | UGYR_RS04985 and UGYR_RS16595 | -
L-glutamate 1-carboxy-lyase (4-aminobutanoate-forming) | L-Glutamate + H+ => CO2 + GABA | cytosol | 4.1.1.15 | UGYR_RS03340 | -
L-Glutamate:NADP+ oxidoreductase (transaminating) | NADP + 2 L-Glutamate <=> NADPH + 2-Oxoglutarate + L-Glutamine + H+ | cytosol | 1.4.1.13 | UGYR_RS07995 and UGYR_RS08000 | -
L-Glutamine amidohydrolase | H2O + L-Glutamine => NH3 + L-Glutamate | cytosol | 3.5.1.2, 3.5.1.38, 6.3.5.4 | (UGYR_RS07300 and UGYR_RS03350) or UGYR_RS06000 | -
L-Asparagine amidohydrolase | H2O + L-Asparagine => NH3 + L-Aspartate | cytosol | 3.5.1.1, 3.5.1.38 | UGYR_RS16480 | -
L-Aspartic acid:oxygen oxidoreductase (deaminating) | H2O + O2 + L-Aspartate => NH3 + H2O2 + Oxaloacetate | cytosol | 1.4.3.16, 1.4.3.2 | UGYR_RS06125 | -
L-Aspartate:ammonia ligase (AMP-forming) | ATP + NH3 + L-Aspartate => PPi + AMP + 2 H+ + L-Asparagine | cytosol | 6.3.1.1, 6.3.5.4 | UGYR_RS10195 | -
L-Citrulline:L-aspartate ligase (AMP-forming) | ATP + L-Aspartate + Citrulline <=> PPi + AMP + 2 H+ + L-Argininosuccinate | cytosol | 6.3.4.5 | UGYR_RS09630 | -
2-(Nomega-L-arginino)succinate arginine-lyase (fumarate-forming) | L-Argininosuccinate <=> L-Arginine + Fumarate | cytosol | 4.3.2.1 | UGYR_RS09625 | -
L-Aspartate ammonia-lyase | L-Aspartate <=> NH3 + Fumarate | cytosol | 3.5.1.38, 4.3.1.1 | UGYR_RS11595 | -

Genes: UGYR_RS06125, UGYR_RS15290, UGYR_RS09625, UGYR_RS10195, UGYR_RS10270, UGYR_RS03505, UGYR_RS10060, UGYR_RS07300, UGYR_RS03350, UGYR_RS06000, UGYR_RS10805, UGYR_RS04985, UGYR_RS16595, UGYR_RS03340, UGYR_RS09630, UGYR_RS07995, UGYR_RS08000, UGYR_RS16480, UGYR_RS11595